Nucleotide salvage pathway in Escherichia coli DEC8E
Subsystem of AGORA2 Escherichia coli DEC8E, a genome-scale metabolic model of Escherichia coli DEC8E, version 2.01. It holds 4 reactions and 6 genes.

1. Adenine Phosphoribosyltransferase (ADPT), EC 2.4.2.7, 2.4.2.8
   Adenine + 5-Phospho-alpha-D-ribose 1-diphosphate -> AMP + Diphosphate  (cytosol)
   Genes: WP_000127356.1 or BE87_RS20815

2. Guanine Phosphoribosyltransferase (GUAPRT), EC 2.4.2.22, 2.4.2.7, 2.4.2.8
   Guanine + 5-Phospho-alpha-D-ribose 1-diphosphate -> GMP + Diphosphate  (cytosol)
   Genes: BE87_RS22610 or BE87_RS21755

3. Hypoxanthine Phosphoribosyltransferase (Hypoxanthine) (HXPRT), EC 2.4.2.8
   Hypoxanthine + 5-Phospho-alpha-D-ribose 1-diphosphate -> IMP + Diphosphate  (cytosol)
   Genes: BE87_RS22610

4. uracil phosphoribosyltransferase (UPPRT), EC 2.4.2.9
   5-Phospho-alpha-D-ribose 1-diphosphate + uracil -> Diphosphate + UMP  (cytosol)
   Genes: unknown gene and (BE87_RS09165 or WP_001295473.1)